Shigella boydii CDC 3083-94_GCF_000020185.1.seed (wupeng1998/PEAR): Cysteine and methionine metabolism
Organism: Shigella boydii
20 reactions and 15 genes.
The model file names no subsystems; reactions are grouped by the subsystem or pathway that their identifiers have in BiGG, VMH, KEGG or MetaCyc, so a group may be only a fragment of its pathway.

reaction | equation | compartment | EC | gene rule | PMID
rxn00423_c0: acetyl-CoA:L-serine O-acetyltransferase | Acetyl-CoA + L-Serine -> CoA + O-Acetyl-L-serine | cytosol | 2.3.1.30 | WP_001277561.1 or WP_001026780.1 | -
rxn00649_c0: O3-acetyl-L-serine:hydrogen-sulfide 2-amino-2-carboxyethyltransferase | H2S + O-Acetyl-L-serine -> Acetate + L-Cysteine | cytosol | 2.5.1.47, 2.5.1.65 | WP_001295461.1 or WP_000034402.1 | -
rxn02302_c0: O-Acetyl-L-homoserine succinate-lyase (adding cysteine) | L-Cysteine + O-Acetyl-L-homoserine <-> Acetate + H+ + Cystathionine | cytosol | 2.5.1.48 | WP_012421282.1 | -
rxn02246_c0: O3-Acetyl-L-serine acetate-lyase (adding hydrogen sulfide) | H2S2O3 + O-Acetyl-L-serine <-> Acetate + H+ + S-sulfocysteine | cytosol | 2.5.1.47, 2.5.1.48 | WP_001295461.1 | -
rxn28338_c0: RXN-721 | L-Cysteine + O-Acetyl-L-homoserine <-> Acetate + H+ + (2R)-2-azaniumyl-4-{[(2R)-2-azaniumyl-2-carboxylatoethyl]sulfanyl}butanoate | cytosol | - | WP_012421282.1 | -
rxn15395_c0: O-Succinyl-L-homoserine succinate-lyase (adding cysteine) | L-Cysteine + O-Succinyl-L-homoserine <-> Succinate + H+ + (2R)-2-azaniumyl-4-{[(2R)-2-azaniumyl-2-carboxylatoethyl]sulfanyl}butanoate | cytosol | 2.5.1.48, 4.2.99.9 | WP_012421282.1 | -
rxn00647_c0: L-Cysteine:2-oxoglutarate aminotransferase | 2-Oxoglutarate + L-Cysteine <-> L-Glutamate + Mercaptopyruvate | cytosol | 2.6.1.1, 2.6.1.3 | WP_000462687.1 | -
rxn00143_c0: S-Adenosyl-L-homocysteine homocysteinylribohydrolase | H2O + S-Adenosyl-homocysteine <-> Adenine + S-Ribosylhomocysteine | cytosol | 3.2.2.9 | WP_000689844.1 | -
rxn01021_c0: Methylthioadenosine methylthioribohydrolase | H2O + 5-Methylthioadenosine <-> Adenine + 5-Methylthio-D-ribose | cytosol | 3.2.2.16, 3.2.2.9 | WP_000689844.1 and WP_000689844.1 | -
rxn01365_c0: D-cysteine sulfide-lyase (deaminating; pyruvate-forming) | H2O + D-Cysteine <-> NH3 + Pyruvate + H+ + H2S | cytosol | 4.4.1.15 | WP_001128240.1 | -
rxn05957_c0: O4-succinyl-L-homoserine:hydrogen sulfide S-(3-amino-3-carboxypropyl)transferase | H2S + O-Succinyl-L-homoserine -> Succinate + Homocysteine | cytosol | 2.5.1.-, 2.5.1.48 | WP_012421282.1 | -
rxn03052_c0: 5-Methyltetrahydropteroyltri-L-glutamate:L-homocysteine S-methyltransferase | Homocysteine + 5-Methyltetrahydropteroyltri-L-glutamate <-> L-Methionine + Tetrahydropteroyltri-L-glutamate | cytosol | 2.1.1.14 | WP_000153926.1 | -
rxn00126_c0: ATP:L-methionine S-adenosyltransferase | H2O + ATP + L-Methionine -> Phosphate + PPi + S-Adenosyl-L-methionine + H+ | cytosol | 2.5.1.6 | WP_001062133.1 | -
rxn00127_c0: S-adenosyl-L-methionine carboxy-lyase [(5-deoxy-5-adenosyl)(3-aminopropyl)methylsulfonium-forming] | S-Adenosyl-L-methionine + H+ -> CO2 + S-Adenosylmethioninamine | cytosol | 4.1.1.50 | WP_000734287.1 | -
rxn01406_c0: S-Adenosylmethioninamine:putrescine 3-aminopropyltransferase | Putrescine + S-Adenosylmethioninamine -> H+ + 5-Methylthioadenosine + Spermidine | cytosol | 2.5.1.16 | WP_000818421.1 | -
rxn06077_c0: L-methionine:oxidized-thioredoxin S-oxidoreductase | H2O + L-Methionine + trdox <-> L-Methionine S-oxide + trdrd | cytosol | 1.8.4.13, 1.8.4.14 | WP_012421249.1 or WP_001043882.1 | -
rxn00693_c0: 5-Methyltetrahydrofolate:L-homocysteine S-methyltransferase | Homocysteine + 5-Methyltetrahydrofolate -> L-Methionine + Tetrahydrofolate | cytosol | 2.1.1.13 | - | -
rxn01304_c0: Succinyl-CoA:L-homoserine O-succinyltransferase | Succinyl-CoA + L-Homoserine -> CoA + O-Succinyl-L-homoserine | cytosol | 2.3.1.46 | WP_001122787.1 | -
rxn00740_c0: O-Succinyl-L-homoserine succinate-lyase (deaminating; 2-oxobutanoate-forming) | H2O + O-Succinyl-L-homoserine -> NH3 + Succinate + H+ + 2-Oxobutyrate | cytosol | 2.5.1.48, 4.3.1.- | WP_012421282.1 | -
rxn00141_c0: S-Adenosyl-L-homocysteine hydrolase | H2O + S-Adenosyl-homocysteine -> Homocysteine + Adenosine | cytosol | 3.3.1.1 | - | -